One subsystem of blankName (saracardoso/Metabolic_Models), a genome-scale metabolic model of Homo sapiens: 32 reactions and 31 genes.

1. MAR03986
   2 chitin-component + H2O -> chitobiose  (extracellular)
   Genes: CHIT1 or CHIA
   Evidence: PMID 17267599 Closed in the default model.

2. MAR03988, EC 3.2.1.52
   chitobiose + H2O -> 2 N-acetylglucosamine  (lysosome)
   Genes: HEXB or HEXD or HEXA
   Evidence: PMID 10481922, 2423070, 6219664, 758959

3. MAR04124, EC 4.1.1.35
   H+ + UDP-glucuronate -> CO2 + UDP-xylose  (endoplasmic reticulum)
   Genes: UXS1
   Evidence: PMID 11877387

4. MAR04494, EC 2.7.1.1
   ATP + glucosamine -> ADP + glucosamine-6-phosphate + H+  (cytosol)
   Genes: GCK or HKDC1 or HK1 or HK2 or HK3
   Evidence: PMID 16906315, 7061426, 7150652, 8717435 Closed in the default model.

5. MAR04299, EC 3.5.99.6
   glucosamine-6-phosphate + H2O -> fructose-6-phosphate + H+ + NH3  (cytosol)
   Genes: GNPDA1 or GNPDA2
   Evidence: PMID 10481053, 12965206, 14484386, 7577655

6. MAR04300, EC 2.6.1.16
   fructose-6-phosphate + glutamine -> glucosamine-6-phosphate + glutamate  (cytosol)
   Genes: GFPT2 or GFPT1
   Evidence: PMID 10806197, 1247594

7. MAR04628, EC 2.3.1.4
   acetyl-CoA + glucosamine-6-phosphate -> CoA + H+ + N-acetylglucosamine-6-phosphate  (cytosol)
   Genes: GNPNAT1
   Evidence: PMID 10777580, 13428743, 2390284

8. MAR04629, EC 3.5.1.25
   H2O + N-acetylglucosamine-6-phosphate -> acetate + glucosamine-6-phosphate  (cytosol)
   Genes: AMDHD2 or CEMP1

9. MAR04631, EC 5.4.2.3
   N-acetylglucosamine-6-phosphate -> N-acetylglucosamine-1-phosphate  (cytosol)
   Genes: PGM3
   Evidence: PMID 11004509, 1149741

10. MAR04158, EC 2.7.7.23
   H+ + N-acetylglucosamine-1-phosphate + UTP -> PPi + UDP-N-acetylglucosamine  (cytosol)
   Genes: UAP1 or UAP1L1
   Evidence: PMID 6303311

11. MAR04159, EC 5.1.3.7
   UDP-N-acetyl-D-galactosamine <-> UDP-N-acetylglucosamine  (cytosol)
   Genes: GALE
   Evidence: PMID 11841944, 2820646, 656081

12. MAR04526, EC 5.1.3.14
   H2O + UDP-N-acetylglucosamine -> H+ + N-acetyl-D-mannosamine + UDP  (cytosol)
   Genes: GNE
   Evidence: PMID 10431835, 15748884, 3740419, 4337336, 5063602, 5417402, 9305887, 9305888 Closed in the default model.

13. MAR04527, EC 5.1.3.8
   N-acetyl-D-mannosamine <-> N-acetylglucosamine  (cytosol)
   Genes: RENBP
   Evidence: PMID 10502668, 11098137, 3977862, 3995085, 6303311, 9990133

14. MAR04524, EC 2.7.1.59
   ATP + N-acetylglucosamine -> ADP + H+ + N-acetylglucosamine-6-phosphate  (cytosol)
   Genes: NAGK
   Evidence: PMID 10824116, 9523722

15. MAR04528, EC 2.7.1.60
   ATP + N-acetyl-D-mannosamine -> ADP + H+ + N-acetylmannosamine-6-phosphate  (cytosol)
   Genes: GNE
   Evidence: PMID 10431835, 6303311

16. MAR04529, EC 2.5.1.56, 2.5.1.57
   H2O + N-acetylmannosamine-6-phosphate + PEP -> N-acetylneuraminate-9-phosphate + Pi  (cytosol)
   Genes: NANS
   Evidence: PMID 10749855, 11886839, 3977862, 6093772

17. MAR04530, EC 3.1.3.29
   H2O + N-acetylneuraminate-9-phosphate -> N-acetylneuraminate + Pi  (cytosol)
   Genes: NANP
   Evidence: PMID 16237198, 6093772, 6651781

18. MAR04531, EC 1.14.18.2
   H+ + N-acetylneuraminate + NADH + O2 -> H2O + NAD+ + neungc  (cytosol)
   Evidence: PMID 11522391, 12192086

19. MAR04532, EC 2.7.7.43
   CMP-neuNGc + PPi <-> CTP + neungc  (cytosol)
   Genes: CMAS
   Evidence: PMID 1577759, 422125, 4288894, 4803836, 9689047

20. MAR08377, EC 2.7.7.43
   CTP + N-acetylneuraminate -> CMP-N-acetylneuraminate + PPi  (cytosol)
   Genes: CMAS

21. MAR08373
   N-acetyl-D-mannosamine + pyruvate <-> N-acetylneuraminate  (cytosol)
   Genes: NPL

22. MAR04525, EC 5.1.3.14
   H2O + UDP-N-acetylglucosamine -> H+ + N-acetyl-D-mannosamine + UDP  (endoplasmic reticulum)
   Genes: GNE
   Evidence: PMID 10431835, 15748884, 3740419, 4337336, 5063602, 5417402, 9305887, 9305888 Closed in the default model.

23. MAR04533, EC 1.14.18.2
   CMP-neuNGc + H2O + NAD+ -> CMP-N-acetylneuraminate + H+ + NADH + O2  (cytosol)
   Evidence: PMID 11211935, 2249689, 8112313 Closed in the default model.

24. MAR04534, EC 1.14.18.2
   CMP-neuNGc + H2O + NADP+ -> CMP-N-acetylneuraminate + H+ + NADPH + O2  (cytosol)
   Evidence: PMID 10052592, 1964451, 2249689

25. MAR04536, EC 2.7.7.43
   CMP-N-acetylneuraminate + PPi <-> CTP + N-acetylneuraminate  (nucleus)
   Genes: CMAS
   Evidence: PMID 6084482, 9689047

26. MAR08366
   ATP + N-acetylgalactosamine -> ADP + H+ + N-acetylgalactosamine-1-phosphate  (cytosol)

27. MAR08368
   H+ + N-acetylgalactosamine-1-phosphate + UTP -> PPi + UDP-N-acetyl-D-galactosamine  (cytosol)

28. MAR08367
   ITP + N-acetylgalactosamine -> H+ + IDP + N-acetylgalactosamine-1-phosphate  (cytosol) Closed in the default model.

29. MAR08371
   H2O + mannose-6-phosphate + PEP -> 3-deoxy-D-glycero-D-galacto-2-nonulosonic acid-9-phosphate + Pi  (cytosol)
   Genes: NANS

30. MAR08372
   3-deoxy-D-glycero-D-galacto-2-nonulosonic acid-9-phosphate + H2O -> 3-deoxy-D-glycero-D-galacto-2-nonulosonic acid + Pi  (cytosol)

31. MAR08375, EC 3.2.1.14
   chitin-component + H2O -> N-acetylglucosamine  (cytosol)
   Genes: MANSC1 or CHI3L1 or CHIT1 or CHIA Closed in the default model.

32. MAR08376, EC 3.2.1.14
   chitin-component + H2O -> N-acetylglucosamine  (extracellular)
   Genes: CHIA Closed in the default model.

Subsystem: Amino sugar and nucleotide sugar metabolism